Cardiolipin Biosynthesis CL(18:4(6Z,9Z,12Z,15Z)/20:3(11Z,14Z,17Z)/20:5(5Z,8Z,11Z,14Z,17Z)/16:0) (SMP0248360)

Organism: Homo sapiens
Category: Metabolite Pathway / Metabolic

Summary:
Cardiolipin (CL) is an important component of the inner mitochondrial membrane where it constitutes about 20% of the total lipid composition. It is essential for the optimal function of numerous enzymes that are involved in mitochondrial energy metabolism (Wikipedia). Cardiolipin biosynthesis occurs mainly in the mitochondria, but there also exists an alternative synthesis route for CDP-diacylglycerol that takes place in the endoplasmic reticulum. This second route may supplement this pathway. All membrane-localized enzymes are coloured dark green in the image. First, dihydroxyacetone phosphate (or glycerone phosphate) from glycolysis is used by the cytosolic enzyme glycerol-3-phosphate dehydrogenase [NAD(+)] to synthesize sn-glycerol 3-phosphate. Second, the mitochondrial outer membrane enzyme glycerol-3-phosphate acyltransferase esterifies an acyl-group to the sn-1 position of sn-glycerol 3-phosphate to form 1-acyl-sn-glycerol 3-phosphate (lysophosphatidic acid or LPA). Third, the enzyme 1-acyl-sn-glycerol-3-phosphate acyltransferase converts LPA into phosphatidic acid (PA or 1,2-diacyl-sn-glycerol 3-phosphate) by esterifying an acyl-group to the sn-2 position of the glycerol backbone. PA is then transferred to the inner mitochondrial membrane to continue cardiolipin synthesis. Fourth, magnesium-dependent phosphatidate cytidylyltransferase catalyzes the conversion of PA into CDP-diacylglycerol. Fifth, CDP-diacylglycerol--glycerol-3-phosphate 3-phosphatidyltransferase synthesizes phosphatidylglycerophosphate (PGP). Sixth, phosphatidylglycerophosphatase and protein-tyrosine phosphatase dephosphorylates PGP to form phosphatidylglycerol (PG). Last, cardiolipin synthase catalyzes the synthesis of cardiolipin by transferring a phosphatidyl group from a second CDP-diacylglycerol to PG. It requires a divalent metal cation cofactor.

Reactions among these elements:
1. Dihydroxyacetone phosphate + NADH => Glycerol 3-phosphate + NAD; catalyst: Glycerol-3-phosphate dehydrogenase [NAD(+)], cytoplasmic (GPD1)
2. Stearidonoyl-CoA + Glycerol 3-phosphate => Coenzyme A + LysoPA(18:4(6Z,9Z,12Z,15Z)/0:0); catalyst: Glycerol-3-phosphate acyltransferase (GPAM)

Proteins:
Glycerol-3-phosphate dehydrogenase [NAD(+)], cytoplasmic (GPD1, P21695); 1-Acyl-sn-glycerol-3-phosphate acyltransferase epsilon (AGPAT5, Q9NUQ2); Phosphatidate cytidylyltransferase 2 (CDS2, O95674); CDP-diacylglycerol--glycerol-3-phosphate 3-phosphatidyltransferase, mitochondrial (PGS1, Q32NB8); Phosphatidylglycerophosphatase and protein-tyrosine phosphatase 1 (PTPMT1, Q8WUK0); Cardiolipin synthase (CRLS1, Q9UJA2); Glycerol-3-phosphate acyltransferase

Genes in the diagram:
GPAM

Metabolites:
Coenzyme A; Cytidine monophosphate; Cytidine triphosphate; Dihydroxyacetone phosphate; Eicosatrienoyl-CoA; Glycerol 3-phosphate; Hydrogen Ion; LysoPA(18:4(6Z,9Z,12Z,15Z)/0:0); NAD; NADH; PG(16:0/16:0); Phosphate; Pyrophosphate; Stearidonoyl-CoA; Water

References:
PMID 16678169, PMID 21173190, PMID 22409430, PMID 16460752, PMID 24549054, PMID 7772607, PMID 14702039, PMID 17974005